1282.4634 (emmamglass/PATHGENN): One carbon pool by folate
Organism: Staphylococcus epidermidis
15 reactions and 11 genes.
The model file names no subsystems; reactions are grouped by the subsystem or pathway that their identifiers have in BiGG, VMH, KEGG or MetaCyc, so a group may be only a fragment of its pathway.
Gene identifiers with a prefix, such as rum:CK1_06990, appear to be sequence matches in KEGG and can belong to other species.

- 5-Formyltetrahydrofolate + ATP -> 5-10-Methenyltetrahydrofolate + ADP + Phosphate in the cytosol. 5-Formyltetrahydrofolate Cyclo-Ligase (EC 6.3.3.2), encoded by rum:CK1_06990 or ser:SERP1115.
- 2 H+ + Tetrahydrofolate + N-Formyl-GAR <-> GAR + H2O + 5-10-Methenyltetrahydrofolate in the cytosol. N2-Formyl-N1-(5-phospho-D-ribosyl)glycinamide formyltransferase (EC 2.1.2.2), encoded by ser:SERP0657.
- H+ + 10-Formyltetrahydrofolate <-> H2O + 5-10-Methenyltetrahydrofolate in the cytosol. Methenyltetrahydrofolate Cyclohydrolase (EC 3.5.4.9), encoded by sep:SE0761.
- NADPH + 5-10-Methenyltetrahydrofolate <-> NADP + 5-10-Methylenetetrahydrofolate in the cytosol. Methylenetetrahydrofolate Dehydrogenase (Nadp+) (EC 1.5.1.5), encoded by sep:SE0761.
- NADH + H+ + 5-10-Methylenetetrahydrofolate <-> 5-Methyltetrahydrofolate + NAD in the cytosol. 5-Methyltetrahydrofolate:Nad+ Oxidoreductase (EC 1.5.1.20), encoded by bbar:RHAL1_02630.
- NADPH + H+ + 5-10-Methylenetetrahydrofolate <-> NADP + 5-Methyltetrahydrofolate in the cytosol. 5,10-methylenetetrahydrofolate reductase (FADH)-(NADP) (EC 1.5.1.20), encoded by bbar:RHAL1_02630.
- H+ + 5-Formyltetrahydrofolate -> H2O + 5-10-Methenyltetrahydrofolate in the cytosol. RXN-6321 (EC 2.1.2.10), encoded by ser:SERP1102.
- 10-Formyltetrahydrofolate + L-Methionyl-tRNA <-> N-Formylmethionyl-tRNA + H+ + Tetrahydrofolate in the cytosol. 10-Formyltetrahydrofolate:L-methionyl-tRNA N-formyltransferase (EC 2.1.2.9), encoded by ean:Eab7_1776 or sep:SE0891 or tmr:Tmar_0918.
- ATP + Formate + Tetrahydrofolate <-> ADP + Phosphate + 10-Formyltetrahydrofolate in the cytosol. Formate--Tetrahydrofolate Ligase (EC 6.3.4.3), encoded by ser:SERP1295.
- Folate + 2 NADPH + 2 H+ <-> 2 NADP + Tetrahydrofolate in the cytosol. 5,6,7,8-Tetrahydrofolate:Nadp+ Oxidoreductase (EC 1.5.1.3), encoded by ser:SERP1002.
- NADP + Tetrahydrofolate <-> NADPH + H+ + Dihydrofolate in the cytosol. 5,6,7,8-tetrahydrofolate:NADP+ oxidoreductase (EC 1.5.1.3), encoded by ser:SERP1002.
- NAD + Dihydrofolate <-> NADH + H+ + Folate in the cytosol. Dihydrofolate:NAD+ oxidoreductase (EC 1.5.1.3), encoded by ser:SERP1002.
- 2 NAD + Tetrahydrofolate <-> 2 NADH + 2 H+ + Folate in the cytosol. 5,6,7,8-Tetrahydrofolate:NAD+ oxidoreductase (EC 1.5.1.3), encoded by ser:SERP1002.
- NADP + Dihydrofolate <-> NADPH + H+ + Folate in the cytosol. Dihydrofolate:NADP+ oxidoreductase (EC 1.5.1.3), encoded by ser:SERP1002.
- NADH + H+ + Dihydrofolate <-> NAD + Tetrahydrofolate in the cytosol. 5,6,7,8-Tetrahydrofolate:NAD+ oxidoreductase (EC 1.5.1.3), encoded by ser:SERP1002.